Fatty acid activation (endoplasmic reticular) in Homo sapiens (part 1 of 4)
Subsystem of ecModel (SysBioChalmers/EnzymeConstrained_humanModels), a genome-scale metabolic model of Homo sapiens. It holds 656 reactions and 6 genes.

reaction | equation | compartment | EC | gene rule | PMID
arm_HMR_2959: (arm) | ATP + CoA + oleate => pmet_HMR_2959 | endoplasmic reticulum | - | ACSL4 or ACSL3 or SLC27A2 or ACSL1 or ACSL5 | -
HMR_2959No1: (No1) | 0.0095785 prot_O60488 [extracellular] + pmet_HMR_2959 [endoplasmic reticulum] => AMP [endoplasmic reticulum] + oleoyl-CoA [endoplasmic reticulum] + PPi [endoplasmic reticulum] | several | - | ACSL4 | -
HMR_2959No2: (No2) | 0.0095785 prot_O95573 [extracellular] + pmet_HMR_2959 [endoplasmic reticulum] => AMP [endoplasmic reticulum] + oleoyl-CoA [endoplasmic reticulum] + PPi [endoplasmic reticulum] | several | - | ACSL3 | -
HMR_2959No3: (No3) | 0.0095785 prot_O14975 [extracellular] + pmet_HMR_2959 [endoplasmic reticulum] => AMP [endoplasmic reticulum] + oleoyl-CoA [endoplasmic reticulum] + PPi [endoplasmic reticulum] | several | - | SLC27A2 | -
HMR_2959No4: (No4) | 0.0095785 prot_P33121 [extracellular] + pmet_HMR_2959 [endoplasmic reticulum] => AMP [endoplasmic reticulum] + oleoyl-CoA [endoplasmic reticulum] + PPi [endoplasmic reticulum] | several | - | ACSL1 | -
HMR_2959No5: (No5) | 0.0095785 prot_Q9ULC5 [extracellular] + pmet_HMR_2959 [endoplasmic reticulum] => AMP [endoplasmic reticulum] + oleoyl-CoA [endoplasmic reticulum] + PPi [endoplasmic reticulum] | several | - | ACSL5 | -
arm_HMR_2942: (arm) | AMP + lauroyl-CoA + PPi => pmet_HMR_2942 | endoplasmic reticulum | - | ACSL4 or ACSL3 or SLC27A2 or ACSL1 or ACSL5 | -
HMR_2942No1: (No1) | 0.00023148 prot_O60488 [extracellular] + pmet_HMR_2942 [endoplasmic reticulum] => ATP [endoplasmic reticulum] + CoA [endoplasmic reticulum] + lauric acid [endoplasmic reticulum] | several | - | ACSL4 | -
arm_HMR_2942_REV: (reversible) (arm) | ATP + CoA + lauric acid => pmet_HMR_2942_REV | endoplasmic reticulum | - | ACSL4 or ACSL3 or SLC27A2 or ACSL1 or ACSL5 | -
HMR_2942_REVNo1: (reversible) (No1) | 0.0095785 prot_O60488 [extracellular] + pmet_HMR_2942_REV [endoplasmic reticulum] => AMP [endoplasmic reticulum] + lauroyl-CoA [endoplasmic reticulum] + PPi [endoplasmic reticulum] | several | - | ACSL4 | -
HMR_2942_REVNo2: (reversible) (No2) | 0.0095785 prot_O95573 [extracellular] + pmet_HMR_2942_REV [endoplasmic reticulum] => AMP [endoplasmic reticulum] + lauroyl-CoA [endoplasmic reticulum] + PPi [endoplasmic reticulum] | several | - | ACSL3 | -
HMR_2942_REVNo3: (reversible) (No3) | 0.0095785 prot_O14975 [extracellular] + pmet_HMR_2942_REV [endoplasmic reticulum] => AMP [endoplasmic reticulum] + lauroyl-CoA [endoplasmic reticulum] + PPi [endoplasmic reticulum] | several | - | SLC27A2 | -
HMR_2942_REVNo4: (reversible) (No4) | 0.0095785 prot_P33121 [extracellular] + pmet_HMR_2942_REV [endoplasmic reticulum] => AMP [endoplasmic reticulum] + lauroyl-CoA [endoplasmic reticulum] + PPi [endoplasmic reticulum] | several | - | ACSL1 | -
HMR_2942_REVNo5: (reversible) (No5) | 0.0095785 prot_Q9ULC5 [extracellular] + pmet_HMR_2942_REV [endoplasmic reticulum] => AMP [endoplasmic reticulum] + lauroyl-CoA [endoplasmic reticulum] + PPi [endoplasmic reticulum] | several | - | ACSL5 | -
HMR_2942No2: (No2) | 0.00023148 prot_O95573 [extracellular] + pmet_HMR_2942 [endoplasmic reticulum] => ATP [endoplasmic reticulum] + CoA [endoplasmic reticulum] + lauric acid [endoplasmic reticulum] | several | - | ACSL3 | -
HMR_2942No3: (No3) | 0.00023148 prot_O14975 [extracellular] + pmet_HMR_2942 [endoplasmic reticulum] => ATP [endoplasmic reticulum] + CoA [endoplasmic reticulum] + lauric acid [endoplasmic reticulum] | several | - | SLC27A2 | -
HMR_2942No4: (No4) | 0.00023148 prot_P33121 [extracellular] + pmet_HMR_2942 [endoplasmic reticulum] => ATP [endoplasmic reticulum] + CoA [endoplasmic reticulum] + lauric acid [endoplasmic reticulum] | several | - | ACSL1 | -
HMR_2942No5: (No5) | 0.00023148 prot_Q9ULC5 [extracellular] + pmet_HMR_2942 [endoplasmic reticulum] => ATP [endoplasmic reticulum] + CoA [endoplasmic reticulum] + lauric acid [endoplasmic reticulum] | several | - | ACSL5 | -
arm_HMR_2943: (arm) | AMP + PPi + tridecanoyl-CoA => pmet_HMR_2943 | endoplasmic reticulum | - | ACSL4 or ACSL3 or SLC27A2 or ACSL1 or ACSL5 | -
HMR_2943No1: (No1) | 0.00023148 prot_O60488 [extracellular] + pmet_HMR_2943 [endoplasmic reticulum] => ATP [endoplasmic reticulum] + CoA [endoplasmic reticulum] + tridecylic acid [endoplasmic reticulum] | several | - | ACSL4 | -
arm_HMR_2943_REV: (reversible) (arm) | ATP + CoA + tridecylic acid => pmet_HMR_2943_REV | endoplasmic reticulum | - | ACSL4 or ACSL3 or SLC27A2 or ACSL1 or ACSL5 | -
HMR_2943_REVNo1: (reversible) (No1) | 0.0095785 prot_O60488 [extracellular] + pmet_HMR_2943_REV [endoplasmic reticulum] => AMP [endoplasmic reticulum] + PPi [endoplasmic reticulum] + tridecanoyl-CoA [endoplasmic reticulum] | several | - | ACSL4 | -
HMR_2943_REVNo2: (reversible) (No2) | 0.0095785 prot_O95573 [extracellular] + pmet_HMR_2943_REV [endoplasmic reticulum] => AMP [endoplasmic reticulum] + PPi [endoplasmic reticulum] + tridecanoyl-CoA [endoplasmic reticulum] | several | - | ACSL3 | -
HMR_2943_REVNo3: (reversible) (No3) | 0.0095785 prot_O14975 [extracellular] + pmet_HMR_2943_REV [endoplasmic reticulum] => AMP [endoplasmic reticulum] + PPi [endoplasmic reticulum] + tridecanoyl-CoA [endoplasmic reticulum] | several | - | SLC27A2 | -
HMR_2943_REVNo4: (reversible) (No4) | 0.0095785 prot_P33121 [extracellular] + pmet_HMR_2943_REV [endoplasmic reticulum] => AMP [endoplasmic reticulum] + PPi [endoplasmic reticulum] + tridecanoyl-CoA [endoplasmic reticulum] | several | - | ACSL1 | -
HMR_2943_REVNo5: (reversible) (No5) | 0.0095785 prot_Q9ULC5 [extracellular] + pmet_HMR_2943_REV [endoplasmic reticulum] => AMP [endoplasmic reticulum] + PPi [endoplasmic reticulum] + tridecanoyl-CoA [endoplasmic reticulum] | several | - | ACSL5 | -
HMR_2943No2: (No2) | 0.00023148 prot_O95573 [extracellular] + pmet_HMR_2943 [endoplasmic reticulum] => ATP [endoplasmic reticulum] + CoA [endoplasmic reticulum] + tridecylic acid [endoplasmic reticulum] | several | - | ACSL3 | -
HMR_2943No3: (No3) | 0.00023148 prot_O14975 [extracellular] + pmet_HMR_2943 [endoplasmic reticulum] => ATP [endoplasmic reticulum] + CoA [endoplasmic reticulum] + tridecylic acid [endoplasmic reticulum] | several | - | SLC27A2 | -
HMR_2943No4: (No4) | 0.00023148 prot_P33121 [extracellular] + pmet_HMR_2943 [endoplasmic reticulum] => ATP [endoplasmic reticulum] + CoA [endoplasmic reticulum] + tridecylic acid [endoplasmic reticulum] | several | - | ACSL1 | -
HMR_2943No5: (No5) | 0.00023148 prot_Q9ULC5 [extracellular] + pmet_HMR_2943 [endoplasmic reticulum] => ATP [endoplasmic reticulum] + CoA [endoplasmic reticulum] + tridecylic acid [endoplasmic reticulum] | several | - | ACSL5 | -
arm_HMR_2944: (arm) | AMP + myristoyl-CoA + PPi => pmet_HMR_2944 | endoplasmic reticulum | - | ACSL4 or ACSL3 or SLC27A2 or ACSL1 or ACSL5 | -
HMR_2944No1: (No1) | 0.00023148 prot_O60488 [extracellular] + pmet_HMR_2944 [endoplasmic reticulum] => ATP [endoplasmic reticulum] + CoA [endoplasmic reticulum] + myristic acid [endoplasmic reticulum] | several | - | ACSL4 | -
arm_HMR_2944_REV: (reversible) (arm) | ATP + CoA + myristic acid => pmet_HMR_2944_REV | endoplasmic reticulum | - | ACSL4 or ACSL3 or SLC27A2 or ACSL1 or ACSL5 | -
HMR_2944_REVNo1: (reversible) (No1) | 0.0095785 prot_O60488 [extracellular] + pmet_HMR_2944_REV [endoplasmic reticulum] => AMP [endoplasmic reticulum] + myristoyl-CoA [endoplasmic reticulum] + PPi [endoplasmic reticulum] | several | - | ACSL4 | -
HMR_2944_REVNo2: (reversible) (No2) | 0.0095785 prot_O95573 [extracellular] + pmet_HMR_2944_REV [endoplasmic reticulum] => AMP [endoplasmic reticulum] + myristoyl-CoA [endoplasmic reticulum] + PPi [endoplasmic reticulum] | several | - | ACSL3 | -
HMR_2944_REVNo3: (reversible) (No3) | 0.0095785 prot_O14975 [extracellular] + pmet_HMR_2944_REV [endoplasmic reticulum] => AMP [endoplasmic reticulum] + myristoyl-CoA [endoplasmic reticulum] + PPi [endoplasmic reticulum] | several | - | SLC27A2 | -
HMR_2944_REVNo4: (reversible) (No4) | 0.0095785 prot_P33121 [extracellular] + pmet_HMR_2944_REV [endoplasmic reticulum] => AMP [endoplasmic reticulum] + myristoyl-CoA [endoplasmic reticulum] + PPi [endoplasmic reticulum] | several | - | ACSL1 | -
HMR_2944_REVNo5: (reversible) (No5) | 0.0095785 prot_Q9ULC5 [extracellular] + pmet_HMR_2944_REV [endoplasmic reticulum] => AMP [endoplasmic reticulum] + myristoyl-CoA [endoplasmic reticulum] + PPi [endoplasmic reticulum] | several | - | ACSL5 | -
HMR_2944No2: (No2) | 0.00023148 prot_O95573 [extracellular] + pmet_HMR_2944 [endoplasmic reticulum] => ATP [endoplasmic reticulum] + CoA [endoplasmic reticulum] + myristic acid [endoplasmic reticulum] | several | - | ACSL3 | -
HMR_2944No3: (No3) | 0.00023148 prot_O14975 [extracellular] + pmet_HMR_2944 [endoplasmic reticulum] => ATP [endoplasmic reticulum] + CoA [endoplasmic reticulum] + myristic acid [endoplasmic reticulum] | several | - | SLC27A2 | -
HMR_2944No4: (No4) | 0.00023148 prot_P33121 [extracellular] + pmet_HMR_2944 [endoplasmic reticulum] => ATP [endoplasmic reticulum] + CoA [endoplasmic reticulum] + myristic acid [endoplasmic reticulum] | several | - | ACSL1 | -
HMR_2944No5: (No5) | 0.00023148 prot_Q9ULC5 [extracellular] + pmet_HMR_2944 [endoplasmic reticulum] => ATP [endoplasmic reticulum] + CoA [endoplasmic reticulum] + myristic acid [endoplasmic reticulum] | several | - | ACSL5 | -
arm_HMR_2945: (arm) | 5-tetradecenoyl-CoA + AMP + PPi => pmet_HMR_2945 | endoplasmic reticulum | - | ACSL4 or ACSL3 or SLC27A2 or ACSL1 or ACSL5 | -
HMR_2945No1: (No1) | 0.00023148 prot_O60488 [extracellular] + pmet_HMR_2945 [endoplasmic reticulum] => ATP [endoplasmic reticulum] + CoA [endoplasmic reticulum] + physeteric acid [endoplasmic reticulum] | several | - | ACSL4 | -
arm_HMR_2945_REV: (reversible) (arm) | ATP + CoA + physeteric acid => pmet_HMR_2945_REV | endoplasmic reticulum | - | ACSL4 or ACSL3 or SLC27A2 or ACSL1 or ACSL5 | -
HMR_2945_REVNo1: (reversible) (No1) | 0.0095785 prot_O60488 [extracellular] + pmet_HMR_2945_REV [endoplasmic reticulum] => 5-tetradecenoyl-CoA [endoplasmic reticulum] + AMP [endoplasmic reticulum] + PPi [endoplasmic reticulum] | several | - | ACSL4 | -
HMR_2945_REVNo2: (reversible) (No2) | 0.0095785 prot_O95573 [extracellular] + pmet_HMR_2945_REV [endoplasmic reticulum] => 5-tetradecenoyl-CoA [endoplasmic reticulum] + AMP [endoplasmic reticulum] + PPi [endoplasmic reticulum] | several | - | ACSL3 | -
HMR_2945_REVNo3: (reversible) (No3) | 0.0095785 prot_O14975 [extracellular] + pmet_HMR_2945_REV [endoplasmic reticulum] => 5-tetradecenoyl-CoA [endoplasmic reticulum] + AMP [endoplasmic reticulum] + PPi [endoplasmic reticulum] | several | - | SLC27A2 | -
HMR_2945_REVNo4: (reversible) (No4) | 0.0095785 prot_P33121 [extracellular] + pmet_HMR_2945_REV [endoplasmic reticulum] => 5-tetradecenoyl-CoA [endoplasmic reticulum] + AMP [endoplasmic reticulum] + PPi [endoplasmic reticulum] | several | - | ACSL1 | -
HMR_2945_REVNo5: (reversible) (No5) | 0.0095785 prot_Q9ULC5 [extracellular] + pmet_HMR_2945_REV [endoplasmic reticulum] => 5-tetradecenoyl-CoA [endoplasmic reticulum] + AMP [endoplasmic reticulum] + PPi [endoplasmic reticulum] | several | - | ACSL5 | -
HMR_2945No2: (No2) | 0.00023148 prot_O95573 [extracellular] + pmet_HMR_2945 [endoplasmic reticulum] => ATP [endoplasmic reticulum] + CoA [endoplasmic reticulum] + physeteric acid [endoplasmic reticulum] | several | - | ACSL3 | -
HMR_2945No3: (No3) | 0.00023148 prot_O14975 [extracellular] + pmet_HMR_2945 [endoplasmic reticulum] => ATP [endoplasmic reticulum] + CoA [endoplasmic reticulum] + physeteric acid [endoplasmic reticulum] | several | - | SLC27A2 | -
HMR_2945No4: (No4) | 0.00023148 prot_P33121 [extracellular] + pmet_HMR_2945 [endoplasmic reticulum] => ATP [endoplasmic reticulum] + CoA [endoplasmic reticulum] + physeteric acid [endoplasmic reticulum] | several | - | ACSL1 | -
HMR_2945No5: (No5) | 0.00023148 prot_Q9ULC5 [extracellular] + pmet_HMR_2945 [endoplasmic reticulum] => ATP [endoplasmic reticulum] + CoA [endoplasmic reticulum] + physeteric acid [endoplasmic reticulum] | several | - | ACSL5 | -
arm_HMR_2946: (arm) | (9E)-tetradecenoic acid + ATP + CoA => pmet_HMR_2946 | endoplasmic reticulum | - | ACSL4 or ACSL3 or SLC27A2 or ACSL1 or ACSL5 | -
HMR_2946No1: (No1) | 0.0095785 prot_O60488 [extracellular] + pmet_HMR_2946 [endoplasmic reticulum] => (9E)-tetradecenoyl-CoA [endoplasmic reticulum] + AMP [endoplasmic reticulum] + PPi [endoplasmic reticulum] | several | - | ACSL4 | -
arm_HMR_2946_REV: (reversible) (arm) | (9E)-tetradecenoyl-CoA + AMP + PPi => pmet_HMR_2946_REV | endoplasmic reticulum | - | ACSL4 or ACSL3 or SLC27A2 or ACSL1 or ACSL5 | -
HMR_2946_REVNo1: (reversible) (No1) | 0.00023148 prot_O60488 [extracellular] + pmet_HMR_2946_REV [endoplasmic reticulum] => (9E)-tetradecenoic acid [endoplasmic reticulum] + ATP [endoplasmic reticulum] + CoA [endoplasmic reticulum] | several | - | ACSL4 | -
HMR_2946_REVNo2: (reversible) (No2) | 0.00023148 prot_O95573 [extracellular] + pmet_HMR_2946_REV [endoplasmic reticulum] => (9E)-tetradecenoic acid [endoplasmic reticulum] + ATP [endoplasmic reticulum] + CoA [endoplasmic reticulum] | several | - | ACSL3 | -
HMR_2946_REVNo3: (reversible) (No3) | 0.00023148 prot_O14975 [extracellular] + pmet_HMR_2946_REV [endoplasmic reticulum] => (9E)-tetradecenoic acid [endoplasmic reticulum] + ATP [endoplasmic reticulum] + CoA [endoplasmic reticulum] | several | - | SLC27A2 | -
HMR_2946_REVNo4: (reversible) (No4) | 0.00023148 prot_P33121 [extracellular] + pmet_HMR_2946_REV [endoplasmic reticulum] => (9E)-tetradecenoic acid [endoplasmic reticulum] + ATP [endoplasmic reticulum] + CoA [endoplasmic reticulum] | several | - | ACSL1 | -
HMR_2946_REVNo5: (reversible) (No5) | 0.00023148 prot_Q9ULC5 [extracellular] + pmet_HMR_2946_REV [endoplasmic reticulum] => (9E)-tetradecenoic acid [endoplasmic reticulum] + ATP [endoplasmic reticulum] + CoA [endoplasmic reticulum] | several | - | ACSL5 | -
HMR_2946No2: (No2) | 0.0095785 prot_O95573 [extracellular] + pmet_HMR_2946 [endoplasmic reticulum] => (9E)-tetradecenoyl-CoA [endoplasmic reticulum] + AMP [endoplasmic reticulum] + PPi [endoplasmic reticulum] | several | - | ACSL3 | -
HMR_2946No3: (No3) | 0.0095785 prot_O14975 [extracellular] + pmet_HMR_2946 [endoplasmic reticulum] => (9E)-tetradecenoyl-CoA [endoplasmic reticulum] + AMP [endoplasmic reticulum] + PPi [endoplasmic reticulum] | several | - | SLC27A2 | -
HMR_2946No4: (No4) | 0.0095785 prot_P33121 [extracellular] + pmet_HMR_2946 [endoplasmic reticulum] => (9E)-tetradecenoyl-CoA [endoplasmic reticulum] + AMP [endoplasmic reticulum] + PPi [endoplasmic reticulum] | several | - | ACSL1 | -
HMR_2946No5: (No5) | 0.0095785 prot_Q9ULC5 [extracellular] + pmet_HMR_2946 [endoplasmic reticulum] => (9E)-tetradecenoyl-CoA [endoplasmic reticulum] + AMP [endoplasmic reticulum] + PPi [endoplasmic reticulum] | several | - | ACSL5 | -
arm_HMR_2947: (arm) | (7Z)-tetradecenoic acid + ATP + CoA => pmet_HMR_2947 | endoplasmic reticulum | - | ACSL4 or ACSL3 or SLC27A2 or ACSL1 or ACSL5 | -
HMR_2947No1: (No1) | 0.0095785 prot_O60488 [extracellular] + pmet_HMR_2947 [endoplasmic reticulum] => (7Z)-tetradecenoyl-CoA [endoplasmic reticulum] + AMP [endoplasmic reticulum] + PPi [endoplasmic reticulum] | several | - | ACSL4 | -
arm_HMR_2947_REV: (reversible) (arm) | (7Z)-tetradecenoyl-CoA + AMP + PPi => pmet_HMR_2947_REV | endoplasmic reticulum | - | ACSL4 or ACSL3 or SLC27A2 or ACSL1 or ACSL5 | -
HMR_2947_REVNo1: (reversible) (No1) | 0.00023148 prot_O60488 [extracellular] + pmet_HMR_2947_REV [endoplasmic reticulum] => (7Z)-tetradecenoic acid [endoplasmic reticulum] + ATP [endoplasmic reticulum] + CoA [endoplasmic reticulum] | several | - | ACSL4 | -
HMR_2947_REVNo2: (reversible) (No2) | 0.00023148 prot_O95573 [extracellular] + pmet_HMR_2947_REV [endoplasmic reticulum] => (7Z)-tetradecenoic acid [endoplasmic reticulum] + ATP [endoplasmic reticulum] + CoA [endoplasmic reticulum] | several | - | ACSL3 | -
HMR_2947_REVNo3: (reversible) (No3) | 0.00023148 prot_O14975 [extracellular] + pmet_HMR_2947_REV [endoplasmic reticulum] => (7Z)-tetradecenoic acid [endoplasmic reticulum] + ATP [endoplasmic reticulum] + CoA [endoplasmic reticulum] | several | - | SLC27A2 | -
HMR_2947_REVNo4: (reversible) (No4) | 0.00023148 prot_P33121 [extracellular] + pmet_HMR_2947_REV [endoplasmic reticulum] => (7Z)-tetradecenoic acid [endoplasmic reticulum] + ATP [endoplasmic reticulum] + CoA [endoplasmic reticulum] | several | - | ACSL1 | -
HMR_2947_REVNo5: (reversible) (No5) | 0.00023148 prot_Q9ULC5 [extracellular] + pmet_HMR_2947_REV [endoplasmic reticulum] => (7Z)-tetradecenoic acid [endoplasmic reticulum] + ATP [endoplasmic reticulum] + CoA [endoplasmic reticulum] | several | - | ACSL5 | -
HMR_2947No2: (No2) | 0.0095785 prot_O95573 [extracellular] + pmet_HMR_2947 [endoplasmic reticulum] => (7Z)-tetradecenoyl-CoA [endoplasmic reticulum] + AMP [endoplasmic reticulum] + PPi [endoplasmic reticulum] | several | - | ACSL3 | -
HMR_2947No3: (No3) | 0.0095785 prot_O14975 [extracellular] + pmet_HMR_2947 [endoplasmic reticulum] => (7Z)-tetradecenoyl-CoA [endoplasmic reticulum] + AMP [endoplasmic reticulum] + PPi [endoplasmic reticulum] | several | - | SLC27A2 | -
HMR_2947No4: (No4) | 0.0095785 prot_P33121 [extracellular] + pmet_HMR_2947 [endoplasmic reticulum] => (7Z)-tetradecenoyl-CoA [endoplasmic reticulum] + AMP [endoplasmic reticulum] + PPi [endoplasmic reticulum] | several | - | ACSL1 | -
HMR_2947No5: (No5) | 0.0095785 prot_Q9ULC5 [extracellular] + pmet_HMR_2947 [endoplasmic reticulum] => (7Z)-tetradecenoyl-CoA [endoplasmic reticulum] + AMP [endoplasmic reticulum] + PPi [endoplasmic reticulum] | several | - | ACSL5 | -
arm_HMR_2948: (arm) | AMP + pentadecanoyl-CoA + PPi => pmet_HMR_2948 | endoplasmic reticulum | - | ACSL4 or ACSL3 or SLC27A2 or ACSL1 or ACSL5 | -
HMR_2948No1: (No1) | 0.00023148 prot_O60488 [extracellular] + pmet_HMR_2948 [endoplasmic reticulum] => ATP [endoplasmic reticulum] + CoA [endoplasmic reticulum] + pentadecylic acid [endoplasmic reticulum] | several | - | ACSL4 | -
arm_HMR_2948_REV: (reversible) (arm) | ATP + CoA + pentadecylic acid => pmet_HMR_2948_REV | endoplasmic reticulum | - | ACSL4 or ACSL3 or SLC27A2 or ACSL1 or ACSL5 | -
HMR_2948_REVNo1: (reversible) (No1) | 0.0095785 prot_O60488 [extracellular] + pmet_HMR_2948_REV [endoplasmic reticulum] => AMP [endoplasmic reticulum] + pentadecanoyl-CoA [endoplasmic reticulum] + PPi [endoplasmic reticulum] | several | - | ACSL4 | -
HMR_2948_REVNo2: (reversible) (No2) | 0.0095785 prot_O95573 [extracellular] + pmet_HMR_2948_REV [endoplasmic reticulum] => AMP [endoplasmic reticulum] + pentadecanoyl-CoA [endoplasmic reticulum] + PPi [endoplasmic reticulum] | several | - | ACSL3 | -
HMR_2948_REVNo3: (reversible) (No3) | 0.0095785 prot_O14975 [extracellular] + pmet_HMR_2948_REV [endoplasmic reticulum] => AMP [endoplasmic reticulum] + pentadecanoyl-CoA [endoplasmic reticulum] + PPi [endoplasmic reticulum] | several | - | SLC27A2 | -
HMR_2948_REVNo4: (reversible) (No4) | 0.0095785 prot_P33121 [extracellular] + pmet_HMR_2948_REV [endoplasmic reticulum] => AMP [endoplasmic reticulum] + pentadecanoyl-CoA [endoplasmic reticulum] + PPi [endoplasmic reticulum] | several | - | ACSL1 | -
HMR_2948_REVNo5: (reversible) (No5) | 0.0095785 prot_Q9ULC5 [extracellular] + pmet_HMR_2948_REV [endoplasmic reticulum] => AMP [endoplasmic reticulum] + pentadecanoyl-CoA [endoplasmic reticulum] + PPi [endoplasmic reticulum] | several | - | ACSL5 | -
HMR_2948No2: (No2) | 0.00023148 prot_O95573 [extracellular] + pmet_HMR_2948 [endoplasmic reticulum] => ATP [endoplasmic reticulum] + CoA [endoplasmic reticulum] + pentadecylic acid [endoplasmic reticulum] | several | - | ACSL3 | -
HMR_2948No3: (No3) | 0.00023148 prot_O14975 [extracellular] + pmet_HMR_2948 [endoplasmic reticulum] => ATP [endoplasmic reticulum] + CoA [endoplasmic reticulum] + pentadecylic acid [endoplasmic reticulum] | several | - | SLC27A2 | -
HMR_2948No4: (No4) | 0.00023148 prot_P33121 [extracellular] + pmet_HMR_2948 [endoplasmic reticulum] => ATP [endoplasmic reticulum] + CoA [endoplasmic reticulum] + pentadecylic acid [endoplasmic reticulum] | several | - | ACSL1 | -
HMR_2948No5: (No5) | 0.00023148 prot_Q9ULC5 [extracellular] + pmet_HMR_2948 [endoplasmic reticulum] => ATP [endoplasmic reticulum] + CoA [endoplasmic reticulum] + pentadecylic acid [endoplasmic reticulum] | several | - | ACSL5 | -
arm_HMR_2949: (arm) | AMP + palmitoyl-CoA + PPi => pmet_HMR_2949 | endoplasmic reticulum | - | ACSL4 or ACSL3 or SLC27A2 or ACSL1 or ACSL5 | -
HMR_2949No1: (No1) | 0.00023148 prot_O60488 [extracellular] + pmet_HMR_2949 [endoplasmic reticulum] => ATP [endoplasmic reticulum] + CoA [endoplasmic reticulum] + palmitate [endoplasmic reticulum] | several | - | ACSL4 | -
arm_HMR_2949_REV: (reversible) (arm) | ATP + CoA + palmitate => pmet_HMR_2949_REV | endoplasmic reticulum | - | ACSL4 or ACSL3 or SLC27A2 or ACSL1 or ACSL5 | -
HMR_2949_REVNo1: (reversible) (No1) | 0.0095785 prot_O60488 [extracellular] + pmet_HMR_2949_REV [endoplasmic reticulum] => AMP [endoplasmic reticulum] + palmitoyl-CoA [endoplasmic reticulum] + PPi [endoplasmic reticulum] | several | - | ACSL4 | -
HMR_2949_REVNo2: (reversible) (No2) | 0.0095785 prot_O95573 [extracellular] + pmet_HMR_2949_REV [endoplasmic reticulum] => AMP [endoplasmic reticulum] + palmitoyl-CoA [endoplasmic reticulum] + PPi [endoplasmic reticulum] | several | - | ACSL3 | -
HMR_2949_REVNo3: (reversible) (No3) | 0.0095785 prot_O14975 [extracellular] + pmet_HMR_2949_REV [endoplasmic reticulum] => AMP [endoplasmic reticulum] + palmitoyl-CoA [endoplasmic reticulum] + PPi [endoplasmic reticulum] | several | - | SLC27A2 | -
HMR_2949_REVNo4: (reversible) (No4) | 0.0095785 prot_P33121 [extracellular] + pmet_HMR_2949_REV [endoplasmic reticulum] => AMP [endoplasmic reticulum] + palmitoyl-CoA [endoplasmic reticulum] + PPi [endoplasmic reticulum] | several | - | ACSL1 | -
HMR_2949_REVNo5: (reversible) (No5) | 0.0095785 prot_Q9ULC5 [extracellular] + pmet_HMR_2949_REV [endoplasmic reticulum] => AMP [endoplasmic reticulum] + palmitoyl-CoA [endoplasmic reticulum] + PPi [endoplasmic reticulum] | several | - | ACSL5 | -
HMR_2949No2: (No2) | 0.00023148 prot_O95573 [extracellular] + pmet_HMR_2949 [endoplasmic reticulum] => ATP [endoplasmic reticulum] + CoA [endoplasmic reticulum] + palmitate [endoplasmic reticulum] | several | - | ACSL3 | -
HMR_2949No3: (No3) | 0.00023148 prot_O14975 [extracellular] + pmet_HMR_2949 [endoplasmic reticulum] => ATP [endoplasmic reticulum] + CoA [endoplasmic reticulum] + palmitate [endoplasmic reticulum] | several | - | SLC27A2 | -
HMR_2949No4: (No4) | 0.00023148 prot_P33121 [extracellular] + pmet_HMR_2949 [endoplasmic reticulum] => ATP [endoplasmic reticulum] + CoA [endoplasmic reticulum] + palmitate [endoplasmic reticulum] | several | - | ACSL1 | -
HMR_2949No5: (No5) | 0.00023148 prot_Q9ULC5 [extracellular] + pmet_HMR_2949 [endoplasmic reticulum] => ATP [endoplasmic reticulum] + CoA [endoplasmic reticulum] + palmitate [endoplasmic reticulum] | several | - | ACSL5 | -
arm_HMR_2951: (arm) | 7-hexadecenoyl-CoA + AMP + PPi => pmet_HMR_2951 | endoplasmic reticulum | - | ACSL4 or ACSL3 or SLC27A2 or ACSL1 or ACSL5 | -
HMR_2951No1: (No1) | 0.00023148 prot_O60488 [extracellular] + pmet_HMR_2951 [endoplasmic reticulum] => 7-palmitoleic acid [endoplasmic reticulum] + ATP [endoplasmic reticulum] + CoA [endoplasmic reticulum] | several | - | ACSL4 | -
arm_HMR_2951_REV: (reversible) (arm) | 7-palmitoleic acid + ATP + CoA => pmet_HMR_2951_REV | endoplasmic reticulum | - | ACSL4 or ACSL3 or SLC27A2 or ACSL1 or ACSL5 | -
HMR_2951_REVNo1: (reversible) (No1) | 0.0095785 prot_O60488 [extracellular] + pmet_HMR_2951_REV [endoplasmic reticulum] => 7-hexadecenoyl-CoA [endoplasmic reticulum] + AMP [endoplasmic reticulum] + PPi [endoplasmic reticulum] | several | - | ACSL4 | -
HMR_2951_REVNo2: (reversible) (No2) | 0.0095785 prot_O95573 [extracellular] + pmet_HMR_2951_REV [endoplasmic reticulum] => 7-hexadecenoyl-CoA [endoplasmic reticulum] + AMP [endoplasmic reticulum] + PPi [endoplasmic reticulum] | several | - | ACSL3 | -
HMR_2951_REVNo3: (reversible) (No3) | 0.0095785 prot_O14975 [extracellular] + pmet_HMR_2951_REV [endoplasmic reticulum] => 7-hexadecenoyl-CoA [endoplasmic reticulum] + AMP [endoplasmic reticulum] + PPi [endoplasmic reticulum] | several | - | SLC27A2 | -
HMR_2951_REVNo4: (reversible) (No4) | 0.0095785 prot_P33121 [extracellular] + pmet_HMR_2951_REV [endoplasmic reticulum] => 7-hexadecenoyl-CoA [endoplasmic reticulum] + AMP [endoplasmic reticulum] + PPi [endoplasmic reticulum] | several | - | ACSL1 | -
HMR_2951_REVNo5: (reversible) (No5) | 0.0095785 prot_Q9ULC5 [extracellular] + pmet_HMR_2951_REV [endoplasmic reticulum] => 7-hexadecenoyl-CoA [endoplasmic reticulum] + AMP [endoplasmic reticulum] + PPi [endoplasmic reticulum] | several | - | ACSL5 | -
HMR_2951No2: (No2) | 0.00023148 prot_O95573 [extracellular] + pmet_HMR_2951 [endoplasmic reticulum] => 7-palmitoleic acid [endoplasmic reticulum] + ATP [endoplasmic reticulum] + CoA [endoplasmic reticulum] | several | - | ACSL3 | -
HMR_2951No3: (No3) | 0.00023148 prot_O14975 [extracellular] + pmet_HMR_2951 [endoplasmic reticulum] => 7-palmitoleic acid [endoplasmic reticulum] + ATP [endoplasmic reticulum] + CoA [endoplasmic reticulum] | several | - | SLC27A2 | -
HMR_2951No4: (No4) | 0.00023148 prot_P33121 [extracellular] + pmet_HMR_2951 [endoplasmic reticulum] => 7-palmitoleic acid [endoplasmic reticulum] + ATP [endoplasmic reticulum] + CoA [endoplasmic reticulum] | several | - | ACSL1 | -
HMR_2951No5: (No5) | 0.00023148 prot_Q9ULC5 [extracellular] + pmet_HMR_2951 [endoplasmic reticulum] => 7-palmitoleic acid [endoplasmic reticulum] + ATP [endoplasmic reticulum] + CoA [endoplasmic reticulum] | several | - | ACSL5 | -
arm_HMR_2952: (arm) | AMP + palmitoleoyl-CoA + PPi => pmet_HMR_2952 | endoplasmic reticulum | - | ACSL4 or ACSL3 or SLC27A2 or ACSL1 or ACSL5 | -
HMR_2952No1: (No1) | 0.00023148 prot_O60488 [extracellular] + pmet_HMR_2952 [endoplasmic reticulum] => ATP [endoplasmic reticulum] + CoA [endoplasmic reticulum] + palmitolate [endoplasmic reticulum] | several | - | ACSL4 | -
arm_HMR_2952_REV: (reversible) (arm) | ATP + CoA + palmitolate => pmet_HMR_2952_REV | endoplasmic reticulum | - | ACSL4 or ACSL3 or SLC27A2 or ACSL1 or ACSL5 | -
HMR_2952_REVNo1: (reversible) (No1) | 0.0095785 prot_O60488 [extracellular] + pmet_HMR_2952_REV [endoplasmic reticulum] => AMP [endoplasmic reticulum] + palmitoleoyl-CoA [endoplasmic reticulum] + PPi [endoplasmic reticulum] | several | - | ACSL4 | -
HMR_2952_REVNo2: (reversible) (No2) | 0.0095785 prot_O95573 [extracellular] + pmet_HMR_2952_REV [endoplasmic reticulum] => AMP [endoplasmic reticulum] + palmitoleoyl-CoA [endoplasmic reticulum] + PPi [endoplasmic reticulum] | several | - | ACSL3 | -
HMR_2952_REVNo3: (reversible) (No3) | 0.0095785 prot_O14975 [extracellular] + pmet_HMR_2952_REV [endoplasmic reticulum] => AMP [endoplasmic reticulum] + palmitoleoyl-CoA [endoplasmic reticulum] + PPi [endoplasmic reticulum] | several | - | SLC27A2 | -
HMR_2952_REVNo4: (reversible) (No4) | 0.0095785 prot_P33121 [extracellular] + pmet_HMR_2952_REV [endoplasmic reticulum] => AMP [endoplasmic reticulum] + palmitoleoyl-CoA [endoplasmic reticulum] + PPi [endoplasmic reticulum] | several | - | ACSL1 | -
HMR_2952_REVNo5: (reversible) (No5) | 0.0095785 prot_Q9ULC5 [extracellular] + pmet_HMR_2952_REV [endoplasmic reticulum] => AMP [endoplasmic reticulum] + palmitoleoyl-CoA [endoplasmic reticulum] + PPi [endoplasmic reticulum] | several | - | ACSL5 | -
HMR_2952No2: (No2) | 0.00023148 prot_O95573 [extracellular] + pmet_HMR_2952 [endoplasmic reticulum] => ATP [endoplasmic reticulum] + CoA [endoplasmic reticulum] + palmitolate [endoplasmic reticulum] | several | - | ACSL3 | -
HMR_2952No3: (No3) | 0.00023148 prot_O14975 [extracellular] + pmet_HMR_2952 [endoplasmic reticulum] => ATP [endoplasmic reticulum] + CoA [endoplasmic reticulum] + palmitolate [endoplasmic reticulum] | several | - | SLC27A2 | -
HMR_2952No4: (No4) | 0.00023148 prot_P33121 [extracellular] + pmet_HMR_2952 [endoplasmic reticulum] => ATP [endoplasmic reticulum] + CoA [endoplasmic reticulum] + palmitolate [endoplasmic reticulum] | several | - | ACSL1 | -
HMR_2952No5: (No5) | 0.00023148 prot_Q9ULC5 [extracellular] + pmet_HMR_2952 [endoplasmic reticulum] => ATP [endoplasmic reticulum] + CoA [endoplasmic reticulum] + palmitolate [endoplasmic reticulum] | several | - | ACSL5 | -
arm_HMR_2954: (arm) | AMP + heptadecanoyl-CoA + PPi => pmet_HMR_2954 | endoplasmic reticulum | - | ACSL4 or ACSL3 or SLC27A2 or ACSL1 or ACSL5 | -
HMR_2954No1: (No1) | 0.00023148 prot_O60488 [extracellular] + pmet_HMR_2954 [endoplasmic reticulum] => ATP [endoplasmic reticulum] + CoA [endoplasmic reticulum] + margaric acid [endoplasmic reticulum] | several | - | ACSL4 | -
arm_HMR_2954_REV: (reversible) (arm) | ATP + CoA + margaric acid => pmet_HMR_2954_REV | endoplasmic reticulum | - | ACSL4 or ACSL3 or SLC27A2 or ACSL1 or ACSL5 | -
HMR_2954_REVNo1: (reversible) (No1) | 0.0095785 prot_O60488 [extracellular] + pmet_HMR_2954_REV [endoplasmic reticulum] => AMP [endoplasmic reticulum] + heptadecanoyl-CoA [endoplasmic reticulum] + PPi [endoplasmic reticulum] | several | - | ACSL4 | -
HMR_2954_REVNo2: (reversible) (No2) | 0.0095785 prot_O95573 [extracellular] + pmet_HMR_2954_REV [endoplasmic reticulum] => AMP [endoplasmic reticulum] + heptadecanoyl-CoA [endoplasmic reticulum] + PPi [endoplasmic reticulum] | several | - | ACSL3 | -
HMR_2954_REVNo3: (reversible) (No3) | 0.0095785 prot_O14975 [extracellular] + pmet_HMR_2954_REV [endoplasmic reticulum] => AMP [endoplasmic reticulum] + heptadecanoyl-CoA [endoplasmic reticulum] + PPi [endoplasmic reticulum] | several | - | SLC27A2 | -
HMR_2954_REVNo4: (reversible) (No4) | 0.0095785 prot_P33121 [extracellular] + pmet_HMR_2954_REV [endoplasmic reticulum] => AMP [endoplasmic reticulum] + heptadecanoyl-CoA [endoplasmic reticulum] + PPi [endoplasmic reticulum] | several | - | ACSL1 | -
HMR_2954_REVNo5: (reversible) (No5) | 0.0095785 prot_Q9ULC5 [extracellular] + pmet_HMR_2954_REV [endoplasmic reticulum] => AMP [endoplasmic reticulum] + heptadecanoyl-CoA [endoplasmic reticulum] + PPi [endoplasmic reticulum] | several | - | ACSL5 | -
HMR_2954No2: (No2) | 0.00023148 prot_O95573 [extracellular] + pmet_HMR_2954 [endoplasmic reticulum] => ATP [endoplasmic reticulum] + CoA [endoplasmic reticulum] + margaric acid [endoplasmic reticulum] | several | - | ACSL3 | -
HMR_2954No3: (No3) | 0.00023148 prot_O14975 [extracellular] + pmet_HMR_2954 [endoplasmic reticulum] => ATP [endoplasmic reticulum] + CoA [endoplasmic reticulum] + margaric acid [endoplasmic reticulum] | several | - | SLC27A2 | -
HMR_2954No4: (No4) | 0.00023148 prot_P33121 [extracellular] + pmet_HMR_2954 [endoplasmic reticulum] => ATP [endoplasmic reticulum] + CoA [endoplasmic reticulum] + margaric acid [endoplasmic reticulum] | several | - | ACSL1 | -
HMR_2954No5: (No5) | 0.00023148 prot_Q9ULC5 [extracellular] + pmet_HMR_2954 [endoplasmic reticulum] => ATP [endoplasmic reticulum] + CoA [endoplasmic reticulum] + margaric acid [endoplasmic reticulum] | several | - | ACSL5 | -
arm_HMR_2955: (arm) | (10Z)-heptadecenoic acid + ATP + CoA => pmet_HMR_2955 | endoplasmic reticulum | - | ACSL4 or ACSL3 or SLC27A2 or ACSL1 or ACSL5 | -
HMR_2955No1: (No1) | 0.0095785 prot_O60488 [extracellular] + pmet_HMR_2955 [endoplasmic reticulum] => (10Z)-heptadecenoyl-CoA [endoplasmic reticulum] + AMP [endoplasmic reticulum] + PPi [endoplasmic reticulum] | several | - | ACSL4 | -
arm_HMR_2955_REV: (reversible) (arm) | (10Z)-heptadecenoyl-CoA + AMP + PPi => pmet_HMR_2955_REV | endoplasmic reticulum | - | ACSL4 or ACSL3 or SLC27A2 or ACSL1 or ACSL5 | -
HMR_2955_REVNo1: (reversible) (No1) | 0.00023148 prot_O60488 [extracellular] + pmet_HMR_2955_REV [endoplasmic reticulum] => (10Z)-heptadecenoic acid [endoplasmic reticulum] + ATP [endoplasmic reticulum] + CoA [endoplasmic reticulum] | several | - | ACSL4 | -
HMR_2955_REVNo2: (reversible) (No2) | 0.00023148 prot_O95573 [extracellular] + pmet_HMR_2955_REV [endoplasmic reticulum] => (10Z)-heptadecenoic acid [endoplasmic reticulum] + ATP [endoplasmic reticulum] + CoA [endoplasmic reticulum] | several | - | ACSL3 | -
HMR_2955_REVNo3: (reversible) (No3) | 0.00023148 prot_O14975 [extracellular] + pmet_HMR_2955_REV [endoplasmic reticulum] => (10Z)-heptadecenoic acid [endoplasmic reticulum] + ATP [endoplasmic reticulum] + CoA [endoplasmic reticulum] | several | - | SLC27A2 | -
HMR_2955_REVNo4: (reversible) (No4) | 0.00023148 prot_P33121 [extracellular] + pmet_HMR_2955_REV [endoplasmic reticulum] => (10Z)-heptadecenoic acid [endoplasmic reticulum] + ATP [endoplasmic reticulum] + CoA [endoplasmic reticulum] | several | - | ACSL1 | -
HMR_2955_REVNo5: (reversible) (No5) | 0.00023148 prot_Q9ULC5 [extracellular] + pmet_HMR_2955_REV [endoplasmic reticulum] => (10Z)-heptadecenoic acid [endoplasmic reticulum] + ATP [endoplasmic reticulum] + CoA [endoplasmic reticulum] | several | - | ACSL5 | -
HMR_2955No2: (No2) | 0.0095785 prot_O95573 [extracellular] + pmet_HMR_2955 [endoplasmic reticulum] => (10Z)-heptadecenoyl-CoA [endoplasmic reticulum] + AMP [endoplasmic reticulum] + PPi [endoplasmic reticulum] | several | - | ACSL3 | -
HMR_2955No3: (No3) | 0.0095785 prot_O14975 [extracellular] + pmet_HMR_2955 [endoplasmic reticulum] => (10Z)-heptadecenoyl-CoA [endoplasmic reticulum] + AMP [endoplasmic reticulum] + PPi [endoplasmic reticulum] | several | - | SLC27A2 | -
HMR_2955No4: (No4) | 0.0095785 prot_P33121 [extracellular] + pmet_HMR_2955 [endoplasmic reticulum] => (10Z)-heptadecenoyl-CoA [endoplasmic reticulum] + AMP [endoplasmic reticulum] + PPi [endoplasmic reticulum] | several | - | ACSL1 | -
HMR_2955No5: (No5) | 0.0095785 prot_Q9ULC5 [extracellular] + pmet_HMR_2955 [endoplasmic reticulum] => (10Z)-heptadecenoyl-CoA [endoplasmic reticulum] + AMP [endoplasmic reticulum] + PPi [endoplasmic reticulum] | several | - | ACSL5 | -
arm_HMR_2956: (arm) | 9-heptadecenoyl-CoA + AMP + PPi => pmet_HMR_2956 | endoplasmic reticulum | - | ACSL4 or ACSL3 or SLC27A2 or ACSL1 or ACSL5 | -
HMR_2956No1: (No1) | 0.00023148 prot_O60488 [extracellular] + pmet_HMR_2956 [endoplasmic reticulum] => 9-heptadecylenic acid [endoplasmic reticulum] + ATP [endoplasmic reticulum] + CoA [endoplasmic reticulum] | several | - | ACSL4 | -
arm_HMR_2956_REV: (reversible) (arm) | 9-heptadecylenic acid + ATP + CoA => pmet_HMR_2956_REV | endoplasmic reticulum | - | ACSL4 or ACSL3 or SLC27A2 or ACSL1 or ACSL5 | -
HMR_2956_REVNo1: (reversible) (No1) | 0.0095785 prot_O60488 [extracellular] + pmet_HMR_2956_REV [endoplasmic reticulum] => 9-heptadecenoyl-CoA [endoplasmic reticulum] + AMP [endoplasmic reticulum] + PPi [endoplasmic reticulum] | several | - | ACSL4 | -
HMR_2956_REVNo2: (reversible) (No2) | 0.0095785 prot_O95573 [extracellular] + pmet_HMR_2956_REV [endoplasmic reticulum] => 9-heptadecenoyl-CoA [endoplasmic reticulum] + AMP [endoplasmic reticulum] + PPi [endoplasmic reticulum] | several | - | ACSL3 | -
HMR_2956_REVNo3: (reversible) (No3) | 0.0095785 prot_O14975 [extracellular] + pmet_HMR_2956_REV [endoplasmic reticulum] => 9-heptadecenoyl-CoA [endoplasmic reticulum] + AMP [endoplasmic reticulum] + PPi [endoplasmic reticulum] | several | - | SLC27A2 | -
HMR_2956_REVNo4: (reversible) (No4) | 0.0095785 prot_P33121 [extracellular] + pmet_HMR_2956_REV [endoplasmic reticulum] => 9-heptadecenoyl-CoA [endoplasmic reticulum] + AMP [endoplasmic reticulum] + PPi [endoplasmic reticulum] | several | - | ACSL1 | -
HMR_2956_REVNo5: (reversible) (No5) | 0.0095785 prot_Q9ULC5 [extracellular] + pmet_HMR_2956_REV [endoplasmic reticulum] => 9-heptadecenoyl-CoA [endoplasmic reticulum] + AMP [endoplasmic reticulum] + PPi [endoplasmic reticulum] | several | - | ACSL5 | -
HMR_2956No2: (No2) | 0.00023148 prot_O95573 [extracellular] + pmet_HMR_2956 [endoplasmic reticulum] => 9-heptadecylenic acid [endoplasmic reticulum] + ATP [endoplasmic reticulum] + CoA [endoplasmic reticulum] | several | - | ACSL3 | -
HMR_2956No3: (No3) | 0.00023148 prot_O14975 [extracellular] + pmet_HMR_2956 [endoplasmic reticulum] => 9-heptadecylenic acid [endoplasmic reticulum] + ATP [endoplasmic reticulum] + CoA [endoplasmic reticulum] | several | - | SLC27A2 | -
HMR_2956No4: (No4) | 0.00023148 prot_P33121 [extracellular] + pmet_HMR_2956 [endoplasmic reticulum] => 9-heptadecylenic acid [endoplasmic reticulum] + ATP [endoplasmic reticulum] + CoA [endoplasmic reticulum] | several | - | ACSL1 | -
HMR_2956No5: (No5) | 0.00023148 prot_Q9ULC5 [extracellular] + pmet_HMR_2956 [endoplasmic reticulum] => 9-heptadecylenic acid [endoplasmic reticulum] + ATP [endoplasmic reticulum] + CoA [endoplasmic reticulum] | several | - | ACSL5 | -
arm_HMR_2957: (arm) | AMP + PPi + stearoyl-CoA => pmet_HMR_2957 | endoplasmic reticulum | - | ACSL4 or ACOT2 or ACSL3 or SLC27A2 or ACSL1 or ACSL5 | -
HMR_2957No1: (No1) | 0.00023148 prot_O60488 [extracellular] + pmet_HMR_2957 [endoplasmic reticulum] => ATP [endoplasmic reticulum] + CoA [endoplasmic reticulum] + stearate [endoplasmic reticulum] | several | - | ACSL4 | -
arm_HMR_2957_REV: (reversible) (arm) | ATP + CoA + stearate => pmet_HMR_2957_REV | endoplasmic reticulum | - | ACSL4 or ACOT2 or ACSL3 or SLC27A2 or ACSL1 or ACSL5 | -
HMR_2957_REVNo1: (reversible) (No1) | 0.0095785 prot_O60488 [extracellular] + pmet_HMR_2957_REV [endoplasmic reticulum] => AMP [endoplasmic reticulum] + PPi [endoplasmic reticulum] + stearoyl-CoA [endoplasmic reticulum] | several | - | ACSL4 | -
HMR_2957_REVNo2: (reversible) (No2) | 8.4175e-07 prot_P49753 [extracellular] + pmet_HMR_2957_REV [endoplasmic reticulum] => AMP [endoplasmic reticulum] + PPi [endoplasmic reticulum] + stearoyl-CoA [endoplasmic reticulum] | several | - | ACOT2 | -
HMR_2957_REVNo3: (reversible) (No3) | 0.0095785 prot_O95573 [extracellular] + pmet_HMR_2957_REV [endoplasmic reticulum] => AMP [endoplasmic reticulum] + PPi [endoplasmic reticulum] + stearoyl-CoA [endoplasmic reticulum] | several | - | ACSL3 | -